Phenylalanine metabolism in Gardnerella vaginalis
Subsystem of 2702.328 (emmamglass/bacterialvaginosis_interactions), a genome-scale metabolic model of Gardnerella vaginalis. It holds 6 reactions and 10 genes.
The model file names no subsystems; reactions are grouped by the subsystem or pathway that their identifiers have in BiGG, VMH, KEGG or MetaCyc, so a group may be only a fragment of its pathway.
Identifiers like lagg:B0E33_10030 are KEGG genes, often of other species, which seem to stand in for this genome's matching genes.

1. 2-phenylacetamide amidohydrolase, EC 3.5.1.4
   2-Phenylacetamide + H2O + H+ <-> NH3 + PACT  (cytosol)
   Genes: lagg:B0E33_10030 or vei:Veis_0353

2. Phenylacetate-Coa Ligase, EC 6.2.1.30
   PACT + ATP + CoA -> Phenylacetyl-CoA + PPi + AMP + 2 H+  (cytosol)
   Genes: dwd:DSCW_47150 or dalk:DSCA_28400 or dov:DSCO28_35770

3. Phenylalanine Transaminase, EC 2.6.1.1, 2.6.1.5, 2.6.1.57
   L-Glutamate + Phenylpyruvate <-> 2-Oxoglutarate + L-Phenylalanine  (cytosol)
   Genes: gvg:HMPREF0421_21299 or gvh:HMPREF9231_1230

4. Acetaldehyde Dehydrogenase (Acetylating), EC 1.2.1.10
   NAD + CoA + Acetaldehyde <-> NADH + Acetyl-CoA + H+  (cytosol)
   Genes: gvg:HMPREF0421_21285

5. N-Benzoylglycine amidohydrolase, EC 3.5.1.32
   Hippurate + H2O <-> Glycine + Benzoate  (cytosol)
   Genes: spe:Spro_3206

6. Phenylpyruvate keto-enol-isomerase, EC 5.3.2.1
   Phenylpyruvate <-> enol-Phenylpyruvate  (cytosol)
   Genes: nop:Nos7524_1812

Genes: dwd:DSCW_47150, dalk:DSCA_28400, dov:DSCO28_35770, lagg:B0E33_10030, vei:Veis_0353, gvg:HMPREF0421_21299, gvh:HMPREF9231_1230, gvg:HMPREF0421_21285, spe:Spro_3206, nop:Nos7524_1812